1563.0 (lanl/friendlyNets): Glycolysis / Gluconeogenesis
Organism: Desulfosporosinus orientis
15 reactions and 36 genes.
The model file names no subsystems; reactions are grouped by the subsystem or pathway that their identifiers have in BiGG, VMH, KEGG or MetaCyc, so a group may be only a fragment of its pathway.

reaction | equation | compartment | EC | gene rule | PMID
rxn00247_c0: ATP:oxaloacetate carboxy-lyase (transphosphorylating;phosphoenolpyruvate-forming) | Oxaloacetate + ATP => CO2 + Phosphoenolpyruvate + ADP | cytosol | 4.1.1.49 | AET67002.1 | -
rxn00459_c0: 2-phospho-D-glycerate hydro-lyase (phosphoenolpyruvate-forming) | 2-Phospho-D-glycerate <=> H2O + Phosphoenolpyruvate | cytosol | 4.2.1.11 | AET70831.1 | -
rxn00148_c0: ATP:pyruvate 2-O-phosphotransferase | ATP + Pyruvate => ADP + Phosphoenolpyruvate + H+ | cytosol | 2.7.1.40 | AET67632.1 or AET68721.1 | -
rxn00781_c0: D-Glyceraldehyde-3-phosphate:NAD+ oxidoreductase(phosphorylating) | NAD + Phosphate + Glyceraldehyde3-phosphate <=> 1,3-Bisphospho-D-glycerate + NADH + H+ | cytosol | 1.2.1.12, 1.2.1.59 | AET68722.1 or AET67631.1 | -
rxn01100_c0: ATP:3-phospho-D-glycerate 1-phosphotransferase | ATP + 3-Phosphoglycerate <=> ADP + 1,3-Bisphospho-D-glycerate | cytosol | 2.7.2.3 | AET70834.1 | -
rxn02380_c0: beta-D-Glucose 6-phosphate ketol-isomerase | beta-D-Glucose 6-phosphate <=> D-fructose-6-phosphate | cytosol | 5.3.1.9 | AET68854.1 | -
rxn00747_c0: D-glyceraldehyde-3-phosphate aldose-ketose-isomerase | Glyceraldehyde3-phosphate <=> Glycerone-phosphate | cytosol | 5.3.1.1 | AET70833.1 | -
rxn01106_c0: 2-Phospho-D-glycerate 2,3-phosphomutase | 2-Phospho-D-glycerate <=> 3-Phosphoglycerate | cytosol | 5.4.2.1, 5.4.2.11, 5.4.2.12 | AET70832.1 or AET68847.1 | -
rxn00543_c0: Ethanol:NAD+ oxidoreductase | Ethanol + NAD <=> NADH + H+ + Acetaldehyde | cytosol | 1.1.1.1, 1.1.1.71 | AET69742.1 or AET66953.1 or AET68662.1 or AET68384.1 or AET68495.1 or AET69143.1 or AET66835.1 | -
rxn00506_c0: Acetaldehyde:NAD+ oxidoreductase | H2O + NAD + Acetaldehyde => NADH + Acetate + 2 H+ | cytosol | 1.2.1.3, 1.2.1.5 | AET66803.1 or AET69741.1 or AET68496.1 | -
rxn00172_c0: Acetate:CoA ligase (ADP-forming) | Acetate + ATP + CoA => ADP + Phosphate + Acetyl-CoA | cytosol | 6.2.1.13 | AET66870.1 or AET69779.1 or AET66791.1 or AET68527.1 or AET67507.1 | -
rxn01871_c0: acetyl-CoA:enzyme N6-(dihydrolipoyl)lysine S-acetyltransferase | Dihydrolipoamide + Acetyl-CoA <=> S-Acetyldihydrolipoamide + CoA | cytosol | 2.3.1.12 | AET69759.1 | -
rxn00175_c0: Acetate:CoA ligase (AMP-forming) | ATP + CoA + Acetate => PPi + AMP + Acetyl-CoA + H+ | cytosol | 6.2.1.1 | AET69498.1 or AET69866.1 | -
rxn00011_c0: pyruvate:thiamin diphosphate acetaldehydetransferase (decarboxylating) | Pyruvate + TPP + H+ => 2-Hydroxyethyl-ThPP + CO2 | cytosol | 1.2.4.1, 2.2.1.6, 4.1.1.1 | (AET69027.1 or AET69468.1) and (AET69469.1 or AET69028.1) | -
rxn13974_c0: pyruvate:ferredoxin 2-oxidoreductase (CoA-acetylating) | CoA + Pyruvate + 2 Oxidizedferredoxin => CO2 + Acetyl-CoA + H+ + 2 Reducedferredoxin | cytosol | 1.2.7.-, 1.2.7.1 | AET69995.1 or AET69996.1 or AET69994.1 | -

Genes: AET67002.1, AET66870.1, AET69779.1, AET66791.1, AET68527.1, AET67507.1, AET67632.1, AET68721.1, AET68722.1, AET67631.1, AET66803.1, AET69741.1, AET68496.1, AET68854.1, AET70833.1, AET69759.1, AET70834.1, AET70832.1, AET68847.1, AET69742.1, AET66953.1, AET68662.1, AET68384.1, AET68495.1, AET69143.1, AET66835.1, AET69027.1, AET69468.1, AET69469.1, AET69028.1, AET70831.1, AET69498.1, AET69866.1, AET69995.1, AET69996.1, AET69994.1